Glycerolipid metabolism in Vibrio alginolyticus RM 24 2
Subsystem of EMBL GEMs Vibrio alginolyticus RM 24 2, a genome-scale metabolic model of Vibrio alginolyticus RM 24 2. It holds 3 reactions and 3 genes.
The model file names no subsystems; reactions are grouped by the subsystem or pathway that their identifiers have in BiGG, VMH, KEGG or MetaCyc, so a group may be only a fragment of its pathway.

1. Alcohol dehydrogenase  glycerol  NADP, EC 1.1.1.72
   D-Glyceraldehyde + H+ + NADPH -> Glycerol + NADP+  (cytosol)
   Genes: WP_053311243.1

2. Dihydroxyacetone kinase, EC 2.7.1.29
   ATP + Dihydroxyacetone -> ADP + Dihydroxyacetone phosphate + H+  (cytosol)
   Genes: WP_053312127.1

3. D-Glyceraldehyde dehydrogenase, EC 1.2.1.3
   D-Glyceraldehyde + H2O + NAD+ -> (R)-Glycerate + 2 H+ + NADH  (cytosol)
   Genes: WP_053311509.1